One subsystem of 1_BLASTP (AuReMe/MeneVal), a genome-scale metabolic model of an organism or community that the file does not name: 3 reactions and 11 genes.
The model file names no subsystems; reactions are grouped by the subsystem or pathway that their identifiers have in BiGG, VMH, KEGG or MetaCyc, so a group may be only a fragment of its pathway.

1. Isocitrate lyase
   D-threo-isocitrate <=> succinate + glyoxylate  (cytosol)
   Genes: c4972

2. Succinate dehydrogenase flavoprotein subunit
   succinate + an electron-transfer quinone <=> fumarate + an electron-transfer quinol  (cytosol)
   Genes: (c5241) or (c5242) or (c0802) or (c0801) or (c0131) or (c0798) or (c5239) or (c0800) or (c5240)

3. 2-Oxoglutarate carboxy-lyase
   2-oxoglutarate + H+ => succinate semialdehyde + CO2  (cytosol)
   Genes: c2808

Genes: c4972, c5241, c5242, c0802, c0801, c0131, c0798, c5239, c0800, c5240, c2808

Subsystem: TCA cycle IV (2-oxoglutarate decarboxylase)